Pathway: Biosynthesis of various alkaloids - Burkholderia mallei 23344
KEGG pathway bmal00996
Organism: Burkholderia mallei 23344 (Prokaryotes > Bacteria > Betaproteobacteria > Burkholderia)
Genes are placed on KEGG's reference pathway by orthology. The organism may not use every step.
Class: Metabolism > Biosynthesis of other secondary metabolites

[Reactions]
* Feruloyl-CoA => 4-Hydroxy-3-methoxyphenyl-beta-hydroxypropanoyl-CoA. Feruloyl-CoA + H2O <=> 4-Hydroxy-3-methoxyphenyl-beta-hydroxypropanoyl-CoA (R05772, EC 4.1.2.61). Catalysed by feruloyl-CoA hydratase/lyase: DM55_4800.
* 4-Hydroxy-3-methoxyphenyl-beta-hydroxypropanoyl-CoA <=> 4-Hydroxy-3-methoxy-benzaldehyde + Acetyl-CoA (R05773, EC 4.1.2.61). Catalysed by feruloyl-CoA hydratase/lyase: DM55_4800.
